De Novo Triacylglycerol Biosynthesis TG(10:0/i-21:0/a-21:0) (SMP0032338, PW033237)

Organism: Homo sapiens
Category: Metabolic

Summary:
A triglyceride (TG, triacylglycerol, TAG, or triacylglyceride) is an ester derived from glycerol and three fatty acids. Triglycerides are the main constituents of body fat in humans and other animals, as well as vegetable fat. They are also present in the blood to enable the bidirectional transference of adipose fat and blood glucose from the liver, and are a major component of human skin oils. (Wikipedia) De novo biosynthesis of triglycerides is also known as the phosphatidic acid pathway, and it is mainly associated with the liver and adipose tissue. All membrane-localized enzymes are coloured dark green in the image. First, dihydroxyacetone phosphate (or glycerone phosphate) from glycolysis is used by the cytosolic enzyme glycerol-3-phosphate dehydrogenase [NAD(+)] to synthesize sn-glycerol 3-phosphate. Second, the mitochondrial outer membrane enzyme glycerol-3-phosphate acyltransferase esterifies an acyl-group to the sn-1 position of sn-glycerol 3-phosphate to form 1-acyl-sn-glycerol 3-phosphate (lysophosphatidic acid or LPA). The next three steps are localized to the endoplasmic reticulum membrane. The enzyme 1-acyl-sn-glycerol-3-phosphate acyltransferase converts LPA into phosphatidic acid (1,2-diacyl-sn-glycerol 3-phosphate) by esterifying an acyl-group to the sn-2 position of the glycerol backbone. Next, magnesium-dependent phosphatidate phosphatase catalyzes the conversion of phosphatidic acid into diacylglycerol. Last, the enzyme diacylglycerol O-acyltransferase synthesizes triacylglycerol from diacylglycerol and a fatty acyl-CoA.

Proteins:
Glycerol-3-phosphate acyltransferase 1, mitochondrial (GPAM, Q9HCL2); Glycerol-3-phosphate dehydrogenase [NAD(+)], cytoplasmic (GPD1, P21695); 1-acyl-sn-glycerol-3-phosphate acyltransferase alpha (AGPAT1, Q99943); Diacylglycerol O-acyltransferase 1 (DGAT1, O75907); Phosphatidate phosphatase LPIN1 (LPIN1, Q14693)

Metabolites:
Anteisoheneicosanoyl-CoA; Coenzyme A; DG(10:0/i-21:0/0:0); Decanoyl-CoA; Dihydroxyacetone phosphate; Glycerol 3-phosphate; Hydrogen Ion; Isoheneicosanoyl-CoA; LPA(10:0/0:0); NAD; NADH; PA(10:0/i-21:0); Phosphate; TG(10:0/i-21:0/a-21:0); Water

Reactions:
1. NADH + Dihydroxyacetone phosphate + Hydrogen Ion => NAD + Glycerol 3-phosphate; enzyme: Glycerol-3-phosphate dehydrogenase [NAD(+)], cytoplasmic (GPD1)
2. Decanoyl-CoA + Glycerol 3-phosphate => Coenzyme A + LPA(10:0/0:0); enzyme: Glycerol-3-phosphate acyltransferase 1, mitochondrial (GPAM)
3. Isoheneicosanoyl-CoA + LPA(10:0/0:0) => Coenzyme A + PA(10:0/i-21:0); enzyme: 1-acyl-sn-glycerol-3-phosphate acyltransferase alpha (AGPAT1)
4. Water + PA(10:0/i-21:0) => DG(10:0/i-21:0/0:0) + Phosphate; enzyme: Phosphatidate phosphatase LPIN1 (LPIN1)
5. Anteisoheneicosanoyl-CoA + DG(10:0/i-21:0/0:0) => Coenzyme A + TG(10:0/i-21:0/a-21:0); enzyme: Diacylglycerol O-acyltransferase 1 (DGAT1)

Linked pathways:
Glycolysis via Dihydroxyacetone phosphate

References:
PMID 18238778, PMID 21873652, PMID 16214399, PMID 8944226, PMID 24549054, PMID 7772607, PMID 14702039, PMID 17974005